Nitrogen cycle - Pseudomonas sp. LPH1
KEGG pathway pslp01310
Organism: Pseudomonas sp. LPH1 (Prokaryotes > Bacteria > other Gammaproteobacteria > Pseudomonas)
Genes are placed on KEGG's reference pathway by orthology. The organism may not use every step.
Only part of this genome's gene assignments is listed here.
Class: Pathway map

[Reactions]
Nitrite => Ammonia. Ammonia + 3 NAD+ + 2 H2O <=> Nitrite + 3 NADH + 3 H+ (R00787, EC 1.7.1.4). Catalysed by nitrite reductase [NAD(P)H] large subunit: BHQ29_10525.

[Modules complete in this genome]
Assimilatory nitrate reduction, nitrate => ammonia (M00531)
